One subsystem of Roseibacterium-elongatum (paromita98/RECONSTRUCTION-OF-GENOME-SCALE-METABOLIC-MODEL), a genome-scale metabolic model of Roseicyclus elongatus: 8 reactions and 1 gene.

1. lycopene hydro-lyase (1-hydroxy-1,2-dihydrolycopene-forming), EC 4.2.1.131
   H2O + gamma-Carotene => 1'-Hydroxy-gamma-carotene  (cytosol)
   Genes: NZ_CP004372_1_1062845_1062018
   KEGG R07516; MetaNetX MNXR111137

2. lycopene hydro-lyase (1-hydroxy-1,2-dihydrolycopene-forming), EC 4.2.1.131
   H2O + Lycopene => Rhodopin  (cytosol)
   Genes: NZ_CP004372_1_1062845_1062018
   KEGG R07519; MetaNetX MNXR111140

3. lycopene hydro-lyase (1-hydroxy-1,2-dihydrolycopene-forming), EC 4.2.1.131
   H2O + Anhydrorhodovibrin <=> Rhodovibrin  (cytosol)
   Genes: NZ_CP004372_1_1062845_1062018
   KEGG R07522; MetaNetX MNXR111143

4. lycopene hydro-lyase (1-hydroxy-1,2-dihydrolycopene-forming), EC 4.2.1.131
   H2O + 3,4-Dihydroanhydrorhodovibrin <=> 3',4'-Dihydrorhodovibrin  (cytosol)
   Genes: NZ_CP004372_1_1062845_1062018
   KEGG R07528; MetaNetX MNXR111149

5. lycopene hydro-lyase (1-hydroxy-1,2-dihydrolycopene-forming), EC 4.2.1.131
   H2O + Neurosporene => Chloroxanthin  (cytosol)
   Genes: NZ_CP004372_1_1062845_1062018
   KEGG R07532; MetaNetX MNXR111153

6. lycopene hydro-lyase (1-hydroxy-1,2-dihydrolycopene-forming), EC 4.2.1.131
   H2O + Spheroidene <=> Hydroxyspheroidene  (cytosol)
   Genes: NZ_CP004372_1_1062845_1062018
   KEGG R07536; MetaNetX MNXR111157

7. lycopene hydro-lyase (1-hydroxy-1,2-dihydrolycopene-forming), EC 4.2.1.131
   H2O + Spheroidenone <=> Hydroxyspheroidenone  (cytosol)
   Genes: NZ_CP004372_1_1062845_1062018
   KEGG R07539; MetaNetX MNXR111160

8. lycopene hydro-lyase (1-hydroxy-1,2-dihydrolycopene-forming), EC 4.2.1.131
   H2O + Chlorobactene => Hydroxychlorobactene  (cytosol)
   Genes: NZ_CP004372_1_1062845_1062018
   KEGG R07543; MetaNetX MNXR111164

Subsystem: lauryl-hydroxychlorobactene glucoside biosynthesis